glycine biosynthesis II in Prevotella sp. P5-50
Subsystem of 2024217.0 (lanl/friendlyNets), a genome-scale metabolic model of Prevotella sp. P5-50. It holds 3 reactions.
The model file names no subsystems; reactions are grouped by the subsystem or pathway that their identifiers have in BiGG, VMH, KEGG or MetaCyc, so a group may be only a fragment of its pathway.

- DIHYDROLIPOYL-GCVH + NAD => PROTEIN-LIPOYLLYSINE + NADH + H+ in the cytosol. RXN-8629 (EC 1.8.1.4), no gene assigned.
- Glycine + H+ + PROTEIN-LIPOYLLYSINE => CO2 + AMINOMETHYLDIHYDROLIPOYL-GCVH in the cytosol. glycine:H-protein-lipoyllysine oxidoreductase (decarboxylating, acceptor-amino-methylating) (EC 1.4.4.2), no gene assigned.
- AMINOMETHYLDIHYDROLIPOYL-GCVH + Tetrahydrofolate => NH3 + 5-10-Methylenetetrahydrofolate + DIHYDROLIPOYL-GCVH in the cytosol. [protein]-8-S-aminomethyldihydrolipoyllysine:tetrahydrofolate aminomethyltransferase (ammonia-forming) (EC 2.1.2.10), no gene assigned.